Fatty acid elongation in Corynebacterium diphtheriae bv. mitis
Subsystem of 1806053.29 (emmamglass/PATHGENN), a genome-scale metabolic model of Corynebacterium diphtheriae bv. mitis. It holds 13 reactions and 4 genes.
The model file names no subsystems; reactions are grouped by the subsystem or pathway that their identifiers have in BiGG, VMH, KEGG or MetaCyc, so a group may be only a fragment of its pathway.
Identifiers like cbw:RR42_s3042 are KEGG genes, often of other species, which seem to stand in for this genome's matching genes.

- 3-Oxopalmitoyl-CoA + NADH + H+ <-> NAD + (S)-3-Hydroxyhexadecanoyl-CoA in the cytosol. 3-Hydroxyacyl-Coa Dehydrogenase (C16:0) (EC 1.1.1.211, 1.1.1.35), encoded by cbw:RR42_s3042.
- (S)-3-Hydroxyhexadecanoyl-CoA <-> (2E)-Hexadecenoyl-CoA + H2O in the cytosol. Enoyl-Coa Hydratase (C16:0) (EC 4.2.1.17, 4.2.1.74), encoded by cdp:CD241_0797 or cdz:CD31A_0823 or dex:HWD60_13890.
- 3-Oxooctanoyl-CoA + NADH + H+ <-> NAD + (S)-Hydroxyoctanoyl-CoA in the cytosol. 3-Hydroxyacyl-Coa Dehydrogenase (C8:0) (EC 1.1.1.211, 1.1.1.35), encoded by cbw:RR42_s3042.
- (S)-Hydroxyoctanoyl-CoA <-> (2E)-Octenoyl-CoA + H2O in the cytosol. Enoyl-Coa Hydratase (C8:0) (EC 4.2.1.17, 4.2.1.74), encoded by cdp:CD241_0797 or cdz:CD31A_0823 or dex:HWD60_13890.
- 3-Oxodecanoyl-CoA + NADH + H+ <-> NAD + (S)-Hydroxydecanoyl-CoA in the cytosol. 3-Hydroxyacyl-Coa Dehydrogenase (C10:0) (EC 1.1.1.211, 1.1.1.35), encoded by cbw:RR42_s3042.
- (S)-Hydroxydecanoyl-CoA <-> (2E)-Decenoyl-CoA + H2O in the cytosol. Enoyl-Coa Hydratase (C10:0) (EC 4.2.1.17, 4.2.1.74), encoded by cdp:CD241_0797 or cdz:CD31A_0823 or dex:HWD60_13890.
- 3-Oxododecanoyl-CoA + NADH + H+ <-> NAD + (S)-3-Hydroxydodecanoyl-CoA in the cytosol. 3-Hydroxyacyl-Coa Dehydrogenase (C12:0) (EC 1.1.1.211, 1.1.1.35), encoded by cbw:RR42_s3042.
- (S)-3-Hydroxydodecanoyl-CoA <-> (2E)-Dodecenoyl-CoA + H2O in the cytosol. Enoyl-Coa Hydratase (C12:0) (EC 4.2.1.17, 4.2.1.74), encoded by cdp:CD241_0797 or cdz:CD31A_0823 or dex:HWD60_13890.
- 3-Oxohexanoyl-CoA + NADH + H+ <-> NAD + (S)-Hydroxyhexanoyl-CoA in the cytosol. 3-Hydroxyacyl-Coa Dehydrogenase (C6:0) (EC 1.1.1.211, 1.1.1.35), encoded by cbw:RR42_s3042.
- (S)-Hydroxyhexanoyl-CoA <-> (2E)-Hexenoyl-CoA + H2O in the cytosol. Enoyl-Coa Hydratase (C6:0) (EC 4.2.1.-, 4.2.1.17, 4.2.1.74), encoded by cdp:CD241_0797 or cdz:CD31A_0823 or dex:HWD60_13890.
- 3-Oxotetradecanoyl-CoA + NADH + H+ <-> NAD + (S)-3-Hydroxytetradecanoyl-CoA in the cytosol. 3-Hydroxyacyl-Coa Dehydrogenase (C14:0) (EC 1.1.1.211, 1.1.1.35), encoded by cbw:RR42_s3042.
- (S)-3-Hydroxytetradecanoyl-CoA <-> (2E)-Tetradecenoyl-CoA + H2O in the cytosol. Enoyl-Coa Hydratase (C14:0) (EC 4.2.1.17, 4.2.1.74), encoded by cdp:CD241_0797 or cdz:CD31A_0823 or dex:HWD60_13890.
- (S)-3-Hydroxyacyl-CoA <-> trans-2-Enoyl-CoA + H2O in the cytosol. (3S)-3-Hydroxyacyl-CoA hydro-lyase (EC 4.2.1.-, 4.2.1.134, 4.2.1.17), encoded by dex:HWD60_13890.

Genes: cdp:CD241_0797, cdz:CD31A_0823, dex:HWD60_13890, cbw:RR42_s3042